One subsystem of Gut microbiome atlas model msp_1138, a genome-scale metabolic model of [Clostridium] sp. CAG:628 (metagenomic species pangenome msp_1138): 3 reactions.
The model file names no subsystems; reactions are grouped by the subsystem or pathway that their identifiers have in BiGG, VMH, KEGG or MetaCyc, so a group may be only a fragment of its pathway.

reaction | equation | compartment | EC | gene rule | PMID
L-Histidinol-phosphate phosphohydrolase | H2O + L-histidinol-phosphate → Phosphate + H+ + L-Histidinol | cytosol | 3.1.3.15 | - | -
5-Amino-2-oxopentanoate:2-oxoglutarate aminotransferase | 2-Oxoglutarate + L-histidinol-phosphate ⇌ L-Glutamate + imidazole acetol-phosphate | cytosol | 2.6.1.9 | - | -
Imidazole acetaldehyde:NAD+ oxidoreductase | H2O + NAD + Imidazole acetaldehyde → NADH + 2 H+ + 4-Imidazoleacetate | cytosol | 1.2.1.3 | - | -

Subsystem: Histidine metabolism